Cell Envelope Biosynthesis in Escherichia coli str. K-12 substr. MG1655
Subsystem of phe_o2 (SBRG/MetPath), a genome-scale metabolic model of Escherichia coli str. K-12 substr. MG1655. It holds 134 reactions and 53 genes.

1. 3-oxoacyl-[acyl-carrier-protein] reductase (n-C4:0) (3OAR40), EC 1.1.1.100
   Acetoacetyl-ACP + H+ + NADPH <=> (3R)-3-Hydroxyacyl-[acyl-carrier protein] + NADP+  (cytosol)
   Genes: fabG [b1093]

2. 3-hydroxyacyl-[acyl-carrier-protein] dehydratase (n-C4:0) (3HAD40), EC 4.2.1.58
   (3R)-3-Hydroxyacyl-[acyl-carrier protein] => But-2-enoyl-[acyl-carrier protein] + H2O  (cytosol)
   Genes: fabA [b0954] or fabZ [b0180]

3. Enoyl-[acyl-carrier-protein] reductase (NADH) (n-C4:0) (EAR40x), EC 2.3.1.-
   But-2-enoyl-[acyl-carrier protein] + H+ + NADH => Butyryl-ACP (n-C4:0ACP) + NAD+  (cytosol)
   Genes: fabI [b1288]

4. 3-oxoacyl-[acyl-carrier-protein] synthase (n-C6:0) (3OAS60), EC 2.3.1.86
   Butyryl-ACP (n-C4:0ACP) + H+ + Malonyl-[acyl-carrier protein] => 3-Oxohexanoyl-[acyl-carrier protein] + Acyl carrier protein + CO2  (cytosol)
   Genes: fabF [b1095] or fabB [b2323]

5. 3-oxoacyl-[acyl-carrier-protein] reductase (n-C6:0) (3OAR60), EC 1.1.1.100, 2.3.1.-, 2.3.1.85
   3-Oxohexanoyl-[acyl-carrier protein] + H+ + NADPH <=> (R)-3-Hydroxyhexanoyl-[acyl-carrier protein] + NADP+  (cytosol)
   Genes: fabG [b1093]

6. 3-hydroxyacyl-[acyl-carrier-protein] dehydratase (n-C6:0) (3HAD60), EC 2.3.1.-, 2.3.1.85, 2.3.1.86
   (R)-3-Hydroxyhexanoyl-[acyl-carrier protein] => H2O + Trans-Hex-2-enoyl-[acyl-carrier protein]  (cytosol)
   Genes: fabA [b0954] or fabZ [b0180]

7. Enoyl-[acyl-carrier-protein] reductase (NADH) (n-C6:0) (EAR60x), EC 2.3.1.-
   H+ + NADH + Trans-Hex-2-enoyl-[acyl-carrier protein] => Hexanoyl-ACP (n-C6:0ACP) + NAD+  (cytosol)
   Genes: fabI [b1288]

8. 3-oxoacyl-[acyl-carrier-protein] synthase (n-C8:0) (3OAS80), EC 2.3.1.86
   H+ + Hexanoyl-ACP (n-C6:0ACP) + Malonyl-[acyl-carrier protein] => 3-Oxooctanoyl-[acyl-carrier protein] + Acyl carrier protein + CO2  (cytosol)
   Genes: fabB [b2323] or fabF [b1095]

9. 3-oxoacyl-[acyl-carrier-protein] reductase (n-C8:0) (3OAR80), EC 1.1.1.100, 2.3.1.-, 2.3.1.85
   3-Oxooctanoyl-[acyl-carrier protein] + H+ + NADPH <=> (R)-3-Hydroxyoctanoyl-[acyl-carrier protein] + NADP+  (cytosol)
   Genes: fabG [b1093]

10. 3-hydroxyacyl-[acyl-carrier-protein] dehydratase (n-C8:0) (3HAD80), EC 2.3.1.-, 2.3.1.85, 2.3.1.86
   (R)-3-Hydroxyoctanoyl-[acyl-carrier protein] => H2O + Trans-Oct-2-enoyl-[acyl-carrier protein]  (cytosol)
   Genes: fabA [b0954] or fabZ [b0180]

11. Enoyl-[acyl-carrier-protein] reductase (NADH) (n-C8:0) (EAR80x), EC 2.3.1.-
   H+ + NADH + Trans-Oct-2-enoyl-[acyl-carrier protein] => NAD+ + Octanoyl-ACP (n-C8:0ACP)  (cytosol)
   Genes: fabI [b1288]

12. 3-oxoacyl-[acyl-carrier-protein] synthase (n-C10:0) (3OAS100), EC 2.3.1.86
   H+ + Malonyl-[acyl-carrier protein] + Octanoyl-ACP (n-C8:0ACP) => 3-Oxodecanoyl-[acyl-carrier protein] + Acyl carrier protein + CO2  (cytosol)
   Genes: fabB [b2323] or fabF [b1095]

13. 3-oxoacyl-[acyl-carrier-protein] reductase (n-C10:0) (3OAR100), EC 1.1.1.100, 2.3.1.-, 2.3.1.85
   3-Oxodecanoyl-[acyl-carrier protein] + H+ + NADPH <=> (R)-3-Hydroxydecanoyl-[acyl-carrier protein] + NADP+  (cytosol)
   Genes: fabG [b1093]

14. 3-hydroxyacyl-[acyl-carrier-protein] dehydratase (n-C10:0) (3HAD100), EC 2.3.1.-, 2.3.1.85, 2.3.1.86
   (R)-3-Hydroxydecanoyl-[acyl-carrier protein] => H2O + Trans-Dec-2-enoyl-[acyl-carrier protein]  (cytosol)
   Genes: fabA [b0954] or fabZ [b0180]

15. Enoyl-[acyl-carrier-protein] reductase (NADH) (n-C10:0) (EAR100x), EC 2.3.1.-
   H+ + NADH + Trans-Dec-2-enoyl-[acyl-carrier protein] => Decanoyl-ACP (n-C10:0ACP) + NAD+  (cytosol)
   Genes: fabI [b1288]

16. 3-oxoacyl-[acyl-carrier-protein] synthase (n-C12:0) (3OAS120), EC 2.3.1.86
   Decanoyl-ACP (n-C10:0ACP) + H+ + Malonyl-[acyl-carrier protein] => 3-Oxododecanoyl-[acyl-carrier protein] + Acyl carrier protein + CO2  (cytosol)
   Genes: fabF [b1095] or fabB [b2323]

17. 3-oxoacyl-[acyl-carrier-protein] reductase (n-C12:0) (3OAR120), EC 1.1.1.100, 2.3.1.-, 2.3.1.85
   3-Oxododecanoyl-[acyl-carrier protein] + H+ + NADPH <=> (R)-3-Hydroxydodecanoyl-[acyl-carrier protein] + NADP+  (cytosol)
   Genes: fabG [b1093]

18. 3-hydroxyacyl-[acyl-carrier-protein] dehydratase (n-C12:0) (3HAD120), EC 2.3.1.-, 2.3.1.85, 2.3.1.86
   (R)-3-Hydroxydodecanoyl-[acyl-carrier protein] => H2O + Trans-Dodec-2-enoyl-[acyl-carrier protein]  (cytosol)
   Genes: fabZ [b0180] or fabA [b0954]

19. Enoyl-[acyl-carrier-protein] reductase (NADH) (n-C12:0) (EAR120x), EC 2.3.1.-
   H+ + NADH + Trans-Dodec-2-enoyl-[acyl-carrier protein] => Dodecanoyl-ACP (n-C12:0ACP) + NAD+  (cytosol)
   Genes: fabI [b1288]

20. 3-oxoacyl-[acyl-carrier-protein] synthase (n-C14:0) (3OAS140), EC 2.3.1.86
   Dodecanoyl-ACP (n-C12:0ACP) + H+ + Malonyl-[acyl-carrier protein] => 3-Oxotetradecanoyl-[acyl-carrier protein] + Acyl carrier protein + CO2  (cytosol)
   Genes: fabB [b2323] or fabF [b1095]

21. 3-oxoacyl-[acyl-carrier-protein] reductase (n-C14:0) (3OAR140), EC 1.1.1.100, 2.3.1.-, 2.3.1.85
   3-Oxotetradecanoyl-[acyl-carrier protein] + H+ + NADPH <=> (R)-3-Hydroxytetradecanoyl-[acyl-carrier protein] + NADP+  (cytosol)
   Genes: fabG [b1093]

22. 3-hydroxyacyl-[acyl-carrier-protein] dehydratase (n-C14:0) (3HAD140), EC 2.3.1.-, 2.3.1.85, 2.3.1.86
   (R)-3-Hydroxytetradecanoyl-[acyl-carrier protein] => H2O + Trans-Tetradec-2-enoyl-[acyl-carrier protein]  (cytosol)
   Genes: fabA [b0954] or fabZ [b0180]

23. Enoyl-[acyl-carrier-protein] reductase (NADH) (n-C14:0) (EAR140x), EC 2.3.1.-
   H+ + NADH + Trans-Tetradec-2-enoyl-[acyl-carrier protein] => Myristoyl-ACP (n-C14:0ACP) + NAD+  (cytosol)
   Genes: fabI [b1288]

24. 3-oxoacyl-[acyl-carrier-protein] synthase (n-C16:0) (3OAS160), EC 2.3.1.86
   H+ + Malonyl-[acyl-carrier protein] + Myristoyl-ACP (n-C14:0ACP) => 3-Oxohexadecanoyl-[acyl-carrier protein] + Acyl carrier protein + CO2  (cytosol)
   Genes: fabB [b2323] or fabF [b1095]

25. 3-oxoacyl-[acyl-carrier-protein] reductase (n-C16:0) (3OAR160), EC 1.1.1.100, 2.3.1.-, 2.3.1.85
   3-Oxohexadecanoyl-[acyl-carrier protein] + H+ + NADPH <=> R-3-hydroxypalmitoyl-[acyl-carrier protein] + NADP+  (cytosol)
   Genes: fabG [b1093]

26. 3-hydroxyacyl-[acyl-carrier-protein] dehydratase (n-C16:0) (3HAD160), EC 2.3.1.-, 2.3.1.85, 2.3.1.86
   R-3-hydroxypalmitoyl-[acyl-carrier protein] => H2O + Trans-Hexadec-2-enoyl-[acyl-carrier protein]  (cytosol)
   Genes: fabA [b0954] or fabZ [b0180]

27. Enoyl-[acyl-carrier-protein] reductase (NADH) (n-C16:0) (EAR160x), EC 1.3.1.9
   H+ + NADH + Trans-Hexadec-2-enoyl-[acyl-carrier protein] => NAD+ + Palmitoyl-ACP (n-C16:0ACP)  (cytosol)
   Genes: fabI [b1288]

28. 3-oxoacyl-[acyl-carrier-protein] synthase (n-C18:0) (3OAS180), EC 2.3.1.41
   H+ + Malonyl-[acyl-carrier protein] + Palmitoyl-ACP (n-C16:0ACP) => 3-Oxooctadecanoyl-[acyl-carrier protein] + Acyl carrier protein + CO2  (cytosol)
   Genes: fabF [b1095] or fabB [b2323]

29. 3-oxoacyl-[acyl-carrier-protein] reductase (n-C18:0) (3OAR180), EC 1.1.1.100
   3-Oxooctadecanoyl-[acyl-carrier protein] + H+ + NADPH <=> (R)-3-Hydroxyoctadecanoyl-[acyl-carrier protein] + NADP+  (cytosol)
   Genes: fabG [b1093]

30. 3-hydroxyacyl-[acyl-carrier-protein] dehydratase (n-C18:0) (3HAD180), EC 2.3.1.-, 4.2.1.-, 4.2.1.61
   (R)-3-Hydroxyoctadecanoyl-[acyl-carrier protein] => H2O + Trans-octadec-2-enoyl-[acyl-carrier protein]  (cytosol)
   Genes: fabA [b0954] or fabZ [b0180]

31. Enoyl-[acyl-carrier-protein] reductase (NADH) (n-C18:0) (EAR180x), EC 1.3.1.9
   H+ + NADH + Trans-octadec-2-enoyl-[acyl-carrier protein] => NAD+ + Octadecanoyl-ACP (n-C18:0ACP)  (cytosol)
   Genes: fabI [b1288]

32. Enoyl-[acyl-carrier-protein] reductase (NADPH) (n-C18:0) (EAR180y), EC 1.3.1.10
   H+ + NADPH + Trans-octadec-2-enoyl-[acyl-carrier protein] => NADP+ + Octadecanoyl-ACP (n-C18:0ACP)  (cytosol)
   Genes: fabI [b1288]

33. Acyl-[acyl-carrier-protein] synthetase (n-C14:0) (AACPS1), EC 6.2.1.20
   Acyl carrier protein + ATP + Tetradecanoate (n-C14:0) => AMP + Myristoyl-ACP (n-C14:0ACP) + Diphosphate  (cytosol)
   Genes: aas [b2836] and acpP [b1094]

34. Fatty-acyl-ACP hydrolase (FA140ACPHi), EC 3.1.2.14
   H2O + Myristoyl-ACP (n-C14:0ACP) => Acyl carrier protein + H+ + Tetradecanoate (n-C14:0)  (cytosol)
   Genes: acpH [b0404]

35. Acyl-[acyl-carrier-protein] synthetase  (n-C14:1) (AACPS2), EC 6.2.1.20
   Acyl carrier protein + ATP + Tetradecenoate (n-C14:1) => AMP + Diphosphate + Cis-tetradec-7-enoyl-[acyl-carrier protein] (n-C14:1)  (cytosol)
   Genes: aas [b2836] and acpP [b1094]

36. 3-oxoacyl-[acyl-carrier-protein] synthase (n-C16:1) (3OAS161), EC 2.3.1.41
   H+ + Malonyl-[acyl-carrier protein] + Cis-tetradec-7-enoyl-[acyl-carrier protein] (n-C14:1) => 3-oxo-cis-palm-9-eoyl-[acyl-carrier protein] + Acyl carrier protein + CO2  (cytosol)
   Genes: fabB [b2323]

37. 3-oxoacyl-[acyl-carrier-protein] reductase (n-C16:1) (3OAR161), EC 1.1.1.100
   3-oxo-cis-palm-9-eoyl-[acyl-carrier protein] + H+ + NADPH => (R)-3-hydroxy-cis-palm-9-eoyl-[acyl-carrier protein] + NADP+  (cytosol)
   Genes: fabG [b1093]

38. 3-hydroxyacyl-[acyl-carrier-protein] dehydratase (n-C16:1) (3HAD161), EC 4.2.1.61
   (R)-3-hydroxy-cis-palm-9-eoyl-[acyl-carrier protein] => H2O + Trans-3-cis-9-palmitoleoyl-[acyl-carrier protein]  (cytosol)
   Genes: fabZ [b0180] or fabA [b0954]

39. Enoyl-[acyl-carrier-protein] reductase (NADH) (n-C16:1) (EAR161x), EC 1.3.1.9
   H+ + NADH + Trans-3-cis-9-palmitoleoyl-[acyl-carrier protein] => Cis-hexadec-9-enoyl-[acyl-carrier protein] (n-C16:1) + NAD+  (cytosol)
   Genes: fabI [b1288]

40. 3-oxoacyl-[acyl-carrier-protein] synthase (n-C18:1) (3OAS181), EC 2.3.1.179
   H+ + Cis-hexadec-9-enoyl-[acyl-carrier protein] (n-C16:1) + Malonyl-[acyl-carrier protein] => 3-oxo-cis-vacc-11-enoyl-[acyl-carrier protein] + Acyl carrier protein + CO2  (cytosol)
   Genes: fabF [b1095]

41. 3-oxoacyl-[acyl-carrier-protein] reductase (n-C18:1) (3OAR181), EC 1.1.1.100
   3-oxo-cis-vacc-11-enoyl-[acyl-carrier protein] + H+ + NADPH => (R)-3-hydroxy-cis-vacc-11-enoyl-[acyl-carrier protein] + NADP+  (cytosol)
   Genes: fabG [b1093]

42. 3-hydroxyacyl-[acyl-carrier-protein] dehydratase (n-C18:1) (3HAD181), EC 4.2.1.61
   (R)-3-hydroxy-cis-vacc-11-enoyl-[acyl-carrier protein] => H2O + Trans-3-cis-11-vacceoyl-[acyl-carrier protein]  (cytosol)
   Genes: fabA [b0954] or fabZ [b0180]

43. Enoyl-[acyl-carrier-protein] reductase (NADH) (n-C18:1) (EAR181x), EC 1.3.1.9
   H+ + NADH + Trans-3-cis-11-vacceoyl-[acyl-carrier protein] => NAD+ + Cis-octadec-11-enoyl-[acyl-carrier protein] (n-C18:1)  (cytosol)
   Genes: fabI [b1288]

44. Enoyl-[acyl-carrier-protein] reductase (NADPH) (n-C18:1) (EAR181y), EC 1.3.1.10
   H+ + NADPH + Trans-3-cis-11-vacceoyl-[acyl-carrier protein] => NADP+ + Cis-octadec-11-enoyl-[acyl-carrier protein] (n-C18:1)  (cytosol)
   Genes: fabI [b1288]

45. Acyl-[acyl-carrier-protein] synthetase  (n-C16:0) (AACPS3), EC 6.2.1.20
   Acyl carrier protein + ATP + Hexadecanoate (n-C16:0) => AMP + Palmitoyl-ACP (n-C16:0ACP) + Diphosphate  (cytosol)
   Genes: aas [b2836] and acpP [b1094]

46. Fatty-acyl-ACP hydrolase (FA160ACPHi), EC 3.1.2.14
   H2O + Palmitoyl-ACP (n-C16:0ACP) => Acyl carrier protein + H+ + Hexadecanoate (n-C16:0)  (cytosol)
   Genes: acpH [b0404]

47. Acyl-[acyl-carrier-protein] synthetase  (n-C16:1) (AACPS4)
   Acyl carrier protein + ATP + Hexadecenoate (n-C16:1) => AMP + Cis-hexadec-9-enoyl-[acyl-carrier protein] (n-C16:1) + Diphosphate  (cytosol)
   Genes: aas [b2836] and acpP [b1094]

48. Fatty-acyl-ACP hydrolase (FA161ACPHi), EC 3.1.2.14
   H2O + Cis-hexadec-9-enoyl-[acyl-carrier protein] (n-C16:1) => Acyl carrier protein + H+ + Hexadecenoate (n-C16:1)  (cytosol)
   Genes: acpH [b0404]

49. Acyl-[acyl-carrier-protein] synthetase  (n-C18:1) (AACPS5)
   Acyl carrier protein + ATP + Octadecenoate (n-C18:1) => AMP + Cis-octadec-11-enoyl-[acyl-carrier protein] (n-C18:1) + Diphosphate  (cytosol)
   Genes: aas [b2836] and acpP [b1094]

50. Acyl-[acyl-carrier-protein] synthetase  (n-C18:0) (AACPS6), EC 6.2.1.20
   Acyl carrier protein + ATP + Octadecanoate (n-C18:0) => AMP + Octadecanoyl-ACP (n-C18:0ACP) + Diphosphate  (cytosol)
   Genes: aas [b2836] and acpP [b1094]

51. Acyl-[acyl-carrier-protein] synthetase  (n-C12:0) (AACPS7), EC 6.2.1.
   Acyl carrier protein + ATP + Dodecanoate (n-C12:0) => AMP + Dodecanoyl-ACP (n-C12:0ACP) + Diphosphate  (cytosol)
   Genes: aas [b2836] and acpP [b1094]

52. Fatty-acyl-ACP hydrolase (FA120ACPHi), EC 3.1.2.21
   Dodecanoyl-ACP (n-C12:0ACP) + H2O => Acyl carrier protein + Dodecanoate (n-C12:0) + H+  (cytosol)
   Genes: acpH [b0404]

53. Acyl-[acyl-carrier-protein] synthetase  (n-C10:0) (AACPS8), EC 6.2.1.20
   Acyl carrier protein + ATP + Decanoate (n-C10:0) => AMP + Decanoyl-ACP (n-C10:0ACP) + Diphosphate  (cytosol)
   Genes: aas [b2836] and acpP [b1094]

54. Fatty-acyl-ACP hydrolase (FA100ACPHi), EC 3.1.2.21
   Decanoyl-ACP (n-C10:0ACP) + H2O => Acyl carrier protein + Decanoate (n-C10:0) + H+  (cytosol)
   Genes: acpH [b0404]

55. Acyl-[acyl-carrier-protein] synthetase  (n-C8:0) (AACPS9), EC 6.2.1.
   Acyl carrier protein + ATP + Octanoate (n-C8:0) => AMP + Octanoyl-ACP (n-C8:0ACP) + Diphosphate  (cytosol)
   Genes: aas [b2836] and acpP [b1094]

56. Fatty-acyl-ACP hydrolase (FA80ACPHi), EC 3.1.2.21
   H2O + Octanoyl-ACP (n-C8:0ACP) => Acyl carrier protein + H+ + Octanoate (n-C8:0)  (cytosol)
   Genes: acpH [b0404]

57. Enoyl-[acyl-carrier-protein] reductase (NADPH) (n-C16:1) (EAR161y), EC 1.3.1.10
   H+ + NADPH + Trans-3-cis-9-palmitoleoyl-[acyl-carrier protein] => Cis-hexadec-9-enoyl-[acyl-carrier protein] (n-C16:1) + NADP+  (cytosol)
   Genes: fabI [b1288]

58. Fatty-acyl-ACP hydrolase (FA141ACPHi), EC 3.1.2.14
   H2O + Cis-tetradec-7-enoyl-[acyl-carrier protein] (n-C14:1) => Acyl carrier protein + H+ + Tetradecenoate (n-C14:1)  (cytosol)
   Genes: acpH [b0404]

59. Enoyl-[acyl-carrier-protein] reductase (NADPH) (n-C16:0) (EAR160y), EC 1.3.1.10
   H+ + NADPH + Trans-Hexadec-2-enoyl-[acyl-carrier protein] => NADP+ + Palmitoyl-ACP (n-C16:0ACP)  (cytosol)
   Genes: fabI [b1288]

60. Enoyl-[acyl-carrier-protein] reductase (NADPH) (n-C14:0) (EAR140y), EC 2.3.1.86
   H+ + NADPH + Trans-Tetradec-2-enoyl-[acyl-carrier protein] => Myristoyl-ACP (n-C14:0ACP) + NADP+  (cytosol)
   Genes: fabI [b1288]

61. Enoyl-[acyl-carrier-protein] reductase (NADPH) (n-C12:0) (EAR120y), EC 2.3.1.86
   H+ + NADPH + Trans-Dodec-2-enoyl-[acyl-carrier protein] => Dodecanoyl-ACP (n-C12:0ACP) + NADP+  (cytosol)
   Genes: fabI [b1288]

62. Enoyl-[acyl-carrier-protein] reductase (NADPH) (n-C10:0) (EAR100y), EC 2.3.1.86
   H+ + NADPH + Trans-Dec-2-enoyl-[acyl-carrier protein] => Decanoyl-ACP (n-C10:0ACP) + NADP+  (cytosol)
   Genes: fabI [b1288]

63. Trans-2-decenoyl-ACP isomerase (T2DECAI)
   Trans-Dec-2-enoyl-[acyl-carrier protein] <=> Cis-dec-3-enoyl-[acyl-carrier protein] (n-C10:1)  (cytosol)
   Genes: fabA [b0954]

64. 3-oxoacyl-[acyl-carrier-protein] synthase (n-C12:1) (3OAS121), EC 2.3.1.41
   Cis-dec-3-enoyl-[acyl-carrier protein] (n-C10:1) + H+ + Malonyl-[acyl-carrier protein] => 3-oxo-cis-dodec-5-enoyl-[acyl-carrier protein] + Acyl carrier protein + CO2  (cytosol)
   Genes: fabB [b2323]

65. 3-oxoacyl-[acyl-carrier-protein] reductase (n-C12:1) (3OAR121), EC 1.1.1.100
   3-oxo-cis-dodec-5-enoyl-[acyl-carrier protein] + H+ + NADPH => (R)-3-hydroxy-cis-dodec-5-enoyl-[acyl-carrier protein] + NADP+  (cytosol)
   Genes: fabG [b1093]

66. 3-hydroxyacyl-[acyl-carrier-protein] dehydratase (n-C12:1) (3HAD121), EC 4.2.1.61
   (R)-3-hydroxy-cis-dodec-5-enoyl-[acyl-carrier protein] => H2O + Trans-3-cis-5-dodecenoyl-[acyl-carrier protein]  (cytosol)
   Genes: fabZ [b0180] or fabA [b0954]

67. Enoyl-[acyl-carrier-protein] reductase (NADH) (n-C12:1) (EAR121x), EC 1.3.1.9
   H+ + NADH + Trans-3-cis-5-dodecenoyl-[acyl-carrier protein] => Cis-dodec-5-enoyl-[acyl-carrier protein] (n-C12:1) + NAD+  (cytosol)
   Genes: fabI [b1288]

68. 3-oxoacyl-[acyl-carrier-protein] synthase (n-C14:1) (3OAS141), EC 2.3.1.41
   Cis-dodec-5-enoyl-[acyl-carrier protein] (n-C12:1) + H+ + Malonyl-[acyl-carrier protein] => 3-oxo-cis-myristol-7-eoyl-[acyl-carrier protein] + Acyl carrier protein + CO2  (cytosol)
   Genes: fabB [b2323]

69. 3-oxoacyl-[acyl-carrier-protein] reductase (n-C14:1) (3OAR141), EC 1.1.1.100
   3-oxo-cis-myristol-7-eoyl-[acyl-carrier protein] + H+ + NADPH => (R)-3-hydroxy-cis-myristol-7-eoyl-[acyl-carrier protein] + NADP+  (cytosol)
   Genes: fabG [b1093]

70. 3-hydroxyacyl-[acyl-carrier-protein] dehydratase (n-C14:1) (3HAD141), EC 4.2.1.61
   (R)-3-hydroxy-cis-myristol-7-eoyl-[acyl-carrier protein] => H2O + Trans-3-cis-7-myristoleoyl-[acyl-carrier protein]  (cytosol)
   Genes: fabA [b0954] or fabZ [b0180]

71. Enoyl-[acyl-carrier-protein] reductase (NADH) (n-C14:1) (EAR141x), EC 1.3.1.9
   H+ + NADH + Trans-3-cis-7-myristoleoyl-[acyl-carrier protein] => NAD+ + Cis-tetradec-7-enoyl-[acyl-carrier protein] (n-C14:1)  (cytosol)
   Genes: fabI [b1288]

72. Enoyl-[acyl-carrier-protein] reductase (NADPH) (n-C14:1) (EAR141y), EC 1.3.1.10
   H+ + NADPH + Trans-3-cis-7-myristoleoyl-[acyl-carrier protein] => NADP+ + Cis-tetradec-7-enoyl-[acyl-carrier protein] (n-C14:1)  (cytosol)
   Genes: fabI [b1288]

73. Enoyl-[acyl-carrier-protein] reductase (NADPH) (n-C12:1) (EAR121y), EC 1.3.1.10
   H+ + NADPH + Trans-3-cis-5-dodecenoyl-[acyl-carrier protein] => Cis-dodec-5-enoyl-[acyl-carrier protein] (n-C12:1) + NADP+  (cytosol)
   Genes: fabI [b1288]

74. Enoyl-[acyl-carrier-protein] reductase (NADPH) (n-C8:0) (EAR80y), EC 2.3.1.86
   H+ + NADPH + Trans-Oct-2-enoyl-[acyl-carrier protein] => NADP+ + Octanoyl-ACP (n-C8:0ACP)  (cytosol)
   Genes: fabI [b1288]

75. Enoyl-[acyl-carrier-protein] reductase (NADPH) (n-C6:0) (EAR60y), EC 2.3.1.86
   H+ + NADPH + Trans-Hex-2-enoyl-[acyl-carrier protein] => Hexanoyl-ACP (n-C6:0ACP) + NADP+  (cytosol)
   Genes: fabI [b1288]

76. Enoyl-[acyl-carrier-protein] reductase (NADPH) (n-C4:0) (EAR40y), EC 2.3.1.86
   But-2-enoyl-[acyl-carrier protein] + H+ + NADPH => Butyryl-ACP (n-C4:0ACP) + NADP+  (cytosol)
   Genes: fabI [b1288]

77. D-alanine-D-alanine ligase (reversible) (ALAALAr), EC 6.3.2.4
   2 D-Alanine + ATP <=> ADP + D-Alanyl-D-alanine + H+ + Phosphate  (cytosol)
   Genes: ddlA [b0381] or ddlB [b0092]

78. UDP-N-acetylmuramoyl-L-alanyl-D-glutamyl-meso-2,6-diaminopimeloyl-D-alanyl-D-alanine synthetase (UGMDDS), EC 6.3.2.10
   D-Alanyl-D-alanine + ATP + UDP-N-acetylmuramoyl-L-alanyl-D-gamma-glutamyl-meso-2,6-diaminopimelate => ADP + H+ + Phosphate + UDP-N-acetylmuramoyl-L-alanyl-D-glutamyl-meso-2,6-diaminopimeloyl-D-alanyl-D-alanine  (cytosol)
   Genes: murF [b0086]

79. Phospho-N-acetylmuramoyl-pentapeptide-transferase (meso-2,6-diaminopimelate) (PAPPT3), EC 2.7.8.13
   Undecaprenyl phosphate + UDP-N-acetylmuramoyl-L-alanyl-D-glutamyl-meso-2,6-diaminopimeloyl-D-alanyl-D-alanine => Undecaprenyl-diphospho-N-acetylmuramoyl-L-alanyl-D-glutamyl-meso-2,6-diaminopimeloyl-D-alanyl-D-alanine + UMP  (cytosol)
   Genes: mraY [b0087]

80. UDP-N-acetylglucosamine-N-acetylmuramyl-(pentapeptide)pyrophosphoryl-undecaprenol N-acetylglucosamine transferase (UAGPT3), EC 2.4.1.227
   UDP-N-acetyl-D-glucosamine + Undecaprenyl-diphospho-N-acetylmuramoyl-L-alanyl-D-glutamyl-meso-2,6-diaminopimeloyl-D-alanyl-D-alanine => H+ + Undecaprenyl-diphospho-N-acetylmuramoyl-(N-acetylglucosamine)-L-ala-D-glu-meso-2,6-diaminopimeloyl-D-ala-D-ala + UDP  (cytosol)
   Genes: murG [b0090]

81. Ethanolamine ammonia-lyase (ETHAAL), EC 4.3.1.7
   Ethanolamine => Acetaldehyde + Ammonium  (cytosol)
   Genes: eutC [b2440] and eutB [b2441]

82. Fatty-acid-CoA ligase (decanoate transport via vectoral Co-A coupling) (FACOAL100t2pp)
   ATP [cytosol] + CoA [cytosol] + Decanoate (n-C10:0) [periplasm] + H+ [periplasm] => AMP [cytosol] + Decanoyl-CoA (n-C10:0CoA) [cytosol] + H+ [cytosol] + Diphosphate [cytosol]
   Genes: fadD [b1805] or fadK [b1701]

83. Fatty-acid-CoA thioesterase (decanoate) (FACOAE100), EC 3.1.2.2
   Decanoyl-CoA (n-C10:0CoA) + H2O => CoA + Decanoate (n-C10:0) + H+  (cytosol)
   Genes: tesB [b0452]

84. Fatty-acid-CoA ligase (dodecanoate transport via vectoral Co-A coupling) (FACOAL120t2pp)
   ATP [cytosol] + CoA [cytosol] + Dodecanoate (n-C12:0) [periplasm] + H+ [periplasm] => AMP [cytosol] + Dodecanoyl-CoA (n-C12:0CoA) [cytosol] + H+ [cytosol] + Diphosphate [cytosol]
   Genes: fadK [b1701] or fadD [b1805]

85. Fatty-acid-CoA thioesterase (dodecanoate) (FACOAE120), EC 3.1.2.2
   Dodecanoyl-CoA (n-C12:0CoA) + H2O => CoA + Dodecanoate (n-C12:0) + H+  (cytosol)
   Genes: tesB [b0452]

86. Fatty-acid-CoA ligase (tetradecanoate transport via vectoral Co-A coupling) (FACOAL140t2pp)
   ATP [cytosol] + CoA [cytosol] + H+ [periplasm] + Tetradecanoate (n-C14:0) [periplasm] => AMP [cytosol] + H+ [cytosol] + Diphosphate [cytosol] + Tetradecanoyl-CoA (n-C14:0CoA) [cytosol]
   Genes: fadK [b1701] or fadD [b1805]

87. Fatty-acid-CoA thioesterase (tetradecanoate) (FACOAE140), EC 3.1.2.2
   H2O + Tetradecanoyl-CoA (n-C14:0CoA) => CoA + H+ + Tetradecanoate (n-C14:0)  (cytosol)
   Genes: tesB [b0452]

88. Fatty-acid-CoA ligase (tetradecenoate transport via vectoral Co-A coupling) (FACOAL141t2pp)
   ATP [cytosol] + CoA [cytosol] + H+ [periplasm] + Tetradecenoate (n-C14:1) [periplasm] => AMP [cytosol] + H+ [cytosol] + Diphosphate [cytosol] + Tetradecenoyl-CoA (n-C14:1CoA) [cytosol]
   Genes: fadK [b1701] or fadD [b1805]

89. Fatty-acid-CoA thioesterase (tetradecenoate) (FACOAE141)
   H2O + Tetradecenoyl-CoA (n-C14:1CoA) => CoA + H+ + Tetradecenoate (n-C14:1)  (cytosol)
   Genes: tesB [b0452]

90. Fatty-acid-CoA ligase (hexadecanoate transport via vectoral Co-A coupling) (FACOAL160t2pp)
   ATP [cytosol] + CoA [cytosol] + H+ [periplasm] + Hexadecanoate (n-C16:0) [periplasm] => AMP [cytosol] + H+ [cytosol] + Palmitoyl-CoA (n-C16:0CoA) [cytosol] + Diphosphate [cytosol]
   Genes: fadK [b1701] or fadD [b1805]

91. Fatty-acid-CoA thioesterase (hexadecanoate) (FACOAE160), EC 3.1.2.2, 3.1.2.22
   H2O + Palmitoyl-CoA (n-C16:0CoA) => CoA + H+ + Hexadecanoate (n-C16:0)  (cytosol)
   Genes: tesB [b0452]

92. Fatty-acid-CoA ligase (hexadecenoate transport via vectoral Co-A coupling) (FACOAL161t2pp)
   ATP [cytosol] + CoA [cytosol] + H+ [periplasm] + Hexadecenoate (n-C16:1) [periplasm] => AMP [cytosol] + H+ [cytosol] + Hexadecenoyl-CoA (n-C16:1CoA) [cytosol] + Diphosphate [cytosol]
   Genes: fadD [b1805] or fadK [b1701]

93. Fatty-acid-CoA thioesterase (hexadecenoate) (FACOAE161)
   H2O + Hexadecenoyl-CoA (n-C16:1CoA) => CoA + H+ + Hexadecenoate (n-C16:1)  (cytosol)
   Genes: tesB [b0452]

94. Fatty-acid-CoA ligase (octadecanoate transport via vectoral Co-A coupling) (FACOAL180t2pp)
   ATP [cytosol] + CoA [cytosol] + H+ [periplasm] + Octadecanoate (n-C18:0) [periplasm] => AMP [cytosol] + H+ [cytosol] + Diphosphate [cytosol] + Stearoyl-CoA (n-C18:0CoA) [cytosol]
   Genes: fadK [b1701] or fadD [b1805]

95. Fatty-acid-CoA thioesterase (octadecanoate) (FACOAE180), EC 3.1.2.2
   H2O + Stearoyl-CoA (n-C18:0CoA) => CoA + H+ + Octadecanoate (n-C18:0)  (cytosol)
   Genes: tesB [b0452]

96. Fatty-acid-CoA ligase (octadecenoate transport via vectoral Co-A coupling) (FACOAL181t2pp)
   ATP [cytosol] + CoA [cytosol] + H+ [periplasm] + Octadecenoate (n-C18:1) [periplasm] => AMP [cytosol] + H+ [cytosol] + Octadecenoyl-CoA (n-C18:1CoA) [cytosol] + Diphosphate [cytosol]
   Genes: fadD [b1805] or fadK [b1701]

97. Fatty-acid-CoA thioesterase (octadecenoate) (FACOAE181)
   H2O + Octadecenoyl-CoA (n-C18:1CoA) => CoA + H+ + Octadecenoate (n-C18:1)  (cytosol)
   Genes: tesB [b0452]

98. Fatty-acid-CoA ligase (hexanoate transport via vectoral Co-A coupling) (FACOAL60t2pp)
   ATP [cytosol] + CoA [cytosol] + H+ [periplasm] + Hexanoate (n-C6:0) [periplasm] => AMP [cytosol] + H+ [cytosol] + Hexanoyl-CoA (n-C6:0CoA) [cytosol] + Diphosphate [cytosol]
   Genes: fadD [b1805] or fadK [b1701]

99. Fatty-acid-CoA thioesterase (hexanoate) (FACOAE60)
   H2O + Hexanoyl-CoA (n-C6:0CoA) => CoA + H+ + Hexanoate (n-C6:0)  (cytosol)
   Genes: tesB [b0452]

100. Fatty-acid-CoA ligase (octanoate transport via vectoral Co-A coupling) (FACOAL80t2pp)
   ATP [cytosol] + CoA [cytosol] + H+ [periplasm] + Octanoate (n-C8:0) [periplasm] => AMP [cytosol] + H+ [cytosol] + Octanoyl-CoA (n-C8:0CoA) [cytosol] + Diphosphate [cytosol]
   Genes: fadD [b1805] or fadK [b1701]

101. Fatty-acid-CoA thioesterase (octanoate) (FACOAE80)
   H2O + Octanoyl-CoA (n-C8:0CoA) => CoA + H+ + Octanoate (n-C8:0)  (cytosol)
   Genes: tesB [b0452]

102. Glucosamine-1-phosphate N-acetyltransferase (G1PACT), EC 2.3.1.157, 2.3.1.4
   Acetyl-CoA + D-Glucosamine 1-phosphate => N-Acetyl-D-glucosamine 1-phosphate + CoA + H+  (cytosol)
   Genes: glmU [b3730]

103. UDP-N-acetylglucosamine diphosphorylase (UAGDP), EC 2.7.7.23
   N-Acetyl-D-glucosamine 1-phosphate + H+ + UTP => Diphosphate + UDP-N-acetyl-D-glucosamine  (cytosol)
   Genes: glmU [b3730]

104. UDP-N-acetylglucosamine:undecaprenylphosphate N-acetylglucosamine -1-phosphate transferase (ACGAMT)
   UDP-N-acetyl-D-glucosamine + Undecaprenyl phosphate => UMP + Undecaprenyl diphospho N-acetyl-glucosamine  (cytosol)
   Genes: wecA [b3784]

105. UDP-N-acetyl-D-mannosaminuronic acid transferase (ACMAMUT), EC 2.4.1.180
   UDP-N-acetyl-D-mannosaminouronate + Undecaprenyl diphospho N-acetyl-glucosamine => H+ + UDP + Undecaprenyl-diphospho-N-acetylglucosamine-N-acetylmannosaminuronate  (cytosol)
   Genes: rffM [b3794]

106. DTDP-N-4-acetamido-4,6-dideoxy-D-galactose transferase (AADDGT), EC 2.4.1.325
   DTDP-4-acetamido-4,6-dideoxy-D-galactose + Undecaprenyl-diphospho-N-acetylglucosamine-N-acetylmannosaminuronate => DTDP + H+ + Undecaprenyl-diphospho N-acetylglucosamine-N-acetylmannosaminuronate-N-acetamido-4,6-dideoxy-D-galactose  (cytosol)
   Genes: wecF [b4481]

107. UDP-N-acetylglucosamine 2-epimerase (UAG2E), EC 5.1.3.14
   UDP-N-acetyl-D-glucosamine <=> UDP-N-acetyl-D-mannosamine  (cytosol)
   Genes: wecB [b3786]

108. UDP-N-acetyl-D-mannosamine oxidoreductase (UACMAMO), EC 1.1.1.336
   H2O + 2 NAD+ + UDP-N-acetyl-D-mannosamine => 3 H+ + 2 NADH + UDP-N-acetyl-D-mannosaminouronate  (cytosol)
   Genes: wecC [b3787]

109. UDP-N-acetylglucosamine 1-carboxyvinyltransferase (UAGCVT), EC 2.5.1.7
   Phosphoenolpyruvate + UDP-N-acetyl-D-glucosamine => Phosphate + UDP-N-acetyl-3-O-(1-carboxyvinyl)-D-glucosamine  (cytosol)
   Genes: murA [b3189]

110. UDP-N-acetylenolpyruvoylglucosamine reductase (UAPGR), EC 1.3.1.98
   H+ + NADPH + UDP-N-acetyl-3-O-(1-carboxyvinyl)-D-glucosamine => NADP+ + UDP-N-acetylmuramate  (cytosol)
   Genes: murB [b3972]

111. UDP-N-acetylmuramoyl-L-alanine synthetase (UAMAS), EC 6.3.2.8
   L-Alanine + ATP + UDP-N-acetylmuramate => ADP + H+ + Phosphate + UDP-N-acetylmuramoyl-L-alanine  (cytosol)
   Genes: murC [b0091]

112. UDP-N-acetylmuramoyl-L-alanyl-D-glutamate synthetase (UAMAGS), EC 6.3.2.9
   ATP + D-Glutamate + UDP-N-acetylmuramoyl-L-alanine => ADP + H+ + Phosphate + UDP-N-acetylmuramoyl-L-alanyl-D-glutamate  (cytosol)
   Genes: murD [b0088]

113. UDP-N-acetylmuramoyl-L-alanyl-D-glutamyl-meso-2,6-diaminopimelate synthetase (UAAGDS), EC 6.3.2.13
   Meso-2,6-Diaminoheptanedioate + ATP + UDP-N-acetylmuramoyl-L-alanyl-D-glutamate => ADP + H+ + Phosphate + UDP-N-acetylmuramoyl-L-alanyl-D-gamma-glutamyl-meso-2,6-diaminopimelate  (cytosol)
   Genes: murE [b0085]

114. Glucose-1-phosphate thymidylyltransferase (G1PTT), EC 2.7.7.24
   DTTP + D-Glucose 1-phosphate + H+ => DTDPglucose + Diphosphate  (cytosol)
   Genes: rfbA [b2039] or rffH [b3789]

115. DTDPglucose 4,6-dehydratase (TDPGDH), EC 4.2.1.46
   DTDPglucose => DTDP-4-dehydro-6-deoxy-D-glucose + H2O  (cytosol)
   Genes: rffG [b3788] or rfbB [b2041]

116. DTDP-4-amino-4,6-dideoxy-D-glucose transaminase (TDPAGTA), EC 2.6.1.59
   DTDP-4-dehydro-6-deoxy-D-glucose + L-Glutamate => 2-Oxoglutarate + DTDP-4-amino-4,6-dideoxy-D-galactose  (cytosol)
   Genes: wecE [b3791]

117. DTDP-4-amino-4,6-dideoxy-D-glucose acetyltransferase (TDPADGAT), EC 2.3.1.210
   Acetyl-CoA + DTDP-4-amino-4,6-dideoxy-D-galactose => CoA + DTDP-4-acetamido-4,6-dideoxy-D-galactose + H+  (cytosol)
   Genes: rffC [b3790]

118. DTDP-4-dehydrorhamnose 3,5-epimerase (TDPDRE), EC 5.1.3.13
   DTDP-4-dehydro-6-deoxy-D-glucose => DTDP-4-dehydro-6-deoxy-L-mannose  (cytosol)
   Genes: rfbC [b2038]

119. DTDP-4-dehydrorhamnose reductase (TDPDRR), EC 1.1.1.133
   DTDP-4-dehydro-6-deoxy-L-mannose + H+ + NADPH => DTDP-L-rhamnose + NADP+  (cytosol)
   Genes: rfbD [b2040]

120. UTP-glucose-1-phosphate uridylyltransferase (irreversible) (GALUi), EC 2.7.7.64, 2.7.7.9
   D-Glucose 1-phosphate + H+ + UTP => Diphosphate + UDPglucose  (cytosol)
   Genes: galU [b1236]

121. UDPglucose 6-dehydrogenase (UDPGD), EC 1.1.1.22
   H2O + 2 NAD+ + UDPglucose => 3 H+ + 2 NADH + UDP-D-glucuronate  (cytosol)
   Genes: ugd [b2028]

122. Glutamine-fructose-6-phosphate transaminase (GF6PTA), EC 2.6.1.16
   D-Fructose 6-phosphate + L-Glutamine => D-Glucosamine 6-phosphate + L-Glutamate  (cytosol)
   Genes: glmS [b3729]

123. Phosphoglucosamine mutase (PGAMT), EC 5.4.2.10
   D-Glucosamine 1-phosphate <=> D-Glucosamine 6-phosphate  (cytosol)
   Genes: glmM [b3176]

124. Glutamate racemase (GLUR), EC 5.1.1.3
   D-Glutamate <=> L-Glutamate  (cytosol)
   Genes: murI [b3967]

125. Myo-inositol 1-phosphatase (MI1PP), EC 3.1.3.25
   H2O + 1D-myo-Inositol 1-phosphate => Myo-Inositol + Phosphate  (cytosol)
   Genes: suhB [b2533]

126. Undecaprenyl-diphosphatase (UDCPDP)
   H2O + Undecaprenyl diphosphate => H+ + Phosphate + Undecaprenyl phosphate  (cytosol)
   Genes: ybjG [b0841] or pgpB [b1278] or bacA [b3057]

127. Undecaprenyl-diphosphatase (periplasm) (UDCPDPpp)
   H2O + Undecaprenyl diphosphate => H+ + Phosphate + Undecaprenyl phosphate  (periplasm)
   Genes: pgpB [b1278] or bacA [b3057] or ybjG [b0841]

128. UDPgalactopyranose mutase (UDPGALM), EC 5.4.99.9
   UDPgalactose => UDP-D-galacto-1,4-furanose  (cytosol)
   Genes: glf [b2036]

129. GDP-4-dehydro-6-deoxy-D-mannose epimerase (GDMANE), EC 5
   GDP-4-dehydro-6-deoxy-D-mannose => GDP-4-oxo-L-fucose  (cytosol)
   Genes: fcl [b2052]

130. GDP-4-oxo-L-fucose reductase (GOFUCR), EC 1.1.1.271
   GDP-4-oxo-L-fucose + H+ + NADPH => GDP-L-fucose + NADP+  (cytosol)
   Genes: fcl [b2052]

131. GDP-mannose mannosyl hydrolase (GDPMNH)
   GDP-D-mannose + H2O => GDP + H+ + D-Mannose  (cytosol)
   Genes: gmm [b2051]

132. GDP-mannose phyrophosphatase (GDPMNP), EC 3.6.1.-, 3.6.1.21
   GDP-D-mannose + H2O => GMP + 2 H+ + D-Mannose 1-phosphate  (cytosol)
   Genes: nudK [b2467]

133. Mannose-1-phosphate guanylyltransferase (GDP) (MAN1PT2), EC 2.7.7.22
   GDP + H+ + D-Mannose 1-phosphate => GDP-D-mannose + Phosphate  (cytosol)
   Genes: cpsB [b2049]

134. GDP-D-mannose dehydratase (GMAND), EC 4.2.1.47
   GDP-D-mannose => GDP-4-dehydro-6-deoxy-D-mannose + H2O  (cytosol)
   Genes: gmd [b2053]

Genes: fabA, fabZ, fabG, fabB, fabF, aas, acpP, wecF, wecA, rffM, ddlA, ddlB, fabI, eutC, eutB, acpH, tesB, fadD, fadK, glmU, rfbA, rffH, galU, fcl, gmm, nudK, glmS, murI, gmd, cpsB, suhB, mraY, glmM, rffC, wecE, rfbC, rfbD, rffG, rfbB, murE, wecC, wecB, murA, murG, murD, murC, murB, ybjG, pgpB, bacA, glf, ugd, murF